Cardiolipin Biosynthesis CL(22:6(4Z,7Z,10Z,13Z,16Z,19Z)/20:3(11Z,14Z,17Z)/22:5(4Z,7Z,10Z,13Z,16Z)/20:4(5Z,8Z,11Z,14Z)) (SMP0249710)

Organism: Homo sapiens
Category: Metabolite Pathway / Metabolic

Description:
Cardiolipin (CL) is an important component of the inner mitochondrial membrane where it constitutes about 20% of the total lipid composition. It is essential for the optimal function of numerous enzymes that are involved in mitochondrial energy metabolism (Wikipedia). Cardiolipin biosynthesis occurs mainly in the mitochondria, but there also exists an alternative synthesis route for CDP-diacylglycerol that takes place in the endoplasmic reticulum. This second route may supplement this pathway. All membrane-localized enzymes are coloured dark green in the image. First, dihydroxyacetone phosphate (or glycerone phosphate) from glycolysis is used by the cytosolic enzyme glycerol-3-phosphate dehydrogenase [NAD(+)] to synthesize sn-glycerol 3-phosphate. Second, the mitochondrial outer membrane enzyme glycerol-3-phosphate acyltransferase esterifies an acyl-group to the sn-1 position of sn-glycerol 3-phosphate to form 1-acyl-sn-glycerol 3-phosphate (lysophosphatidic acid or LPA). Third, the enzyme 1-acyl-sn-glycerol-3-phosphate acyltransferase converts LPA into phosphatidic acid (PA or 1,2-diacyl-sn-glycerol 3-phosphate) by esterifying an acyl-group to the sn-2 position of the glycerol backbone. PA is then transferred to the inner mitochondrial membrane to continue cardiolipin synthesis. Fourth, magnesium-dependent phosphatidate cytidylyltransferase catalyzes the conversion of PA into CDP-diacylglycerol. Fifth, CDP-diacylglycerol--glycerol-3-phosphate 3-phosphatidyltransferase synthesizes phosphatidylglycerophosphate (PGP). Sixth, phosphatidylglycerophosphatase and protein-tyrosine phosphatase dephosphorylates PGP to form phosphatidylglycerol (PG). Last, cardiolipin synthase catalyzes the synthesis of cardiolipin by transferring a phosphatidyl group from a second CDP-diacylglycerol to PG. It requires a divalent metal cation cofactor.

Reactions among these elements:
1. Dihydroxyacetone phosphate + NADH => Glycerol 3-phosphate + NAD; catalysed by Glycerol-3-phosphate dehydrogenase [NAD(+)], cytoplasmic (GPD1)
2. Docosahexaenoyl-CoA + Glycerol 3-phosphate => Coenzyme A + LysoPA(22:6(4Z,7Z,10Z,13Z,16Z,19Z)/0:0); catalysed by Glycerol-3-phosphate acyltransferase (GPAM)

Proteins:
Glycerol-3-phosphate dehydrogenase [NAD(+)], cytoplasmic (GPD1, P21695); 1-Acyl-sn-glycerol-3-phosphate acyltransferase epsilon (AGPAT5, Q9NUQ2); Phosphatidate cytidylyltransferase 2 (CDS2, O95674); CDP-diacylglycerol--glycerol-3-phosphate 3-phosphatidyltransferase, mitochondrial (PGS1, Q32NB8); Phosphatidylglycerophosphatase and protein-tyrosine phosphatase 1 (PTPMT1, Q8WUK0); Cardiolipin synthase (CRLS1, Q9UJA2); Glycerol-3-phosphate acyltransferase

Genes in the diagram:
GPAM

Metabolites:
CDP-DG(22:5(4Z,7Z,10Z,13Z,16Z)/20:4(5Z,8Z,11Z,14Z)); Coenzyme A; Cytidine monophosphate; Cytidine triphosphate; Dihydroxyacetone phosphate; Docosahexaenoyl-CoA; Eicosatrienoyl-CoA; Glycerol 3-phosphate; Hydrogen Ion; LysoPA(22:6(4Z,7Z,10Z,13Z,16Z,19Z)/0:0); NAD; NADH; PG(16:0/16:0); Phosphate; Pyrophosphate; Water

References:
PMID 16678169, PMID 21173190, PMID 22409430, PMID 18238778, PMID 16460752, PMID 24549054, PMID 7772607, PMID 14702039, PMID 17974005